Carbohydrates and related molecules in an organism or community that the file does not name
Subsystem of GCF_012271835.1 (pascalaldo/bigg_models_data), a genome-scale metabolic model of an organism or community that the file does not name. It holds 8 reactions and 6 genes.
The model file names no subsystems; reactions are grouped by the subsystem or pathway that their identifiers have in BiGG, VMH, KEGG or MetaCyc, so a group may be only a fragment of its pathway.

- Cellobiose + H2O → 2 D-Glucose in the extracellular space. Beta glucosidase  cellobiose (EC 3.2.1.21, 3.2.1.74), encoded by CLOINNGCF_012271835_00850 or CLOINNGCF_012271835_20795.
- H2O + Alpha Methyl D glucoside → D-Glucose + Methanol in the extracellular space. Beta glucosidase  methyl alpha D glucoside (EC 3.2.1.21), encoded by CLOINNGCF_012271835_20795.
- H2O + Beta Methylglucoside → D-Glucose + Methanol in the extracellular space. Beta glucosidase (EC 3.2.1.21), encoded by CLOINNGCF_012271835_20795.
- 2 Glyoxylate + H+ → 2 Hydroxy 3 oxopropanoate + CO2 in the cytosol. Glyoxalate carboligase (EC 4.1.1.47), no gene assigned.
- (R)-Glycerate + Nicotinamide adenine dinucleotide ⇌ 2 Hydroxy 3 oxopropanoate + H+ + Nicotinamide adenine dinucleotide - reduced in the cytosol. 2 hydroxy 3 oxopropionate reductase  NAD (EC 1.1.1.60), encoded by CLOINNGCF_012271835_12965.
- 2-Inosose + ATP → ADP + Dihydroxyacetone phosphate + 2 H+ + Malonate semialdehyde in the cytosol. Inositol catabolic reactions  lumped, encoded by CLOINNGCF_012271835_20780.
- Beta D glucose 6 phosphate ⇌ Beta D Glucose 1 phosphate in the cytosol. B phosphoglucomutase (EC 5.4.2.6), encoded by CLOINNGCF_012271835_20835.
- H2O + Salicin 6-phosphate → 2 Hydroxymethyl phenol + D-Glucose 6-phosphate in the cytosol. Salicin 6 phosphate glucohydrolase (EC 3.2.1.86), encoded by CLOINNGCF_012271835_07950 or CLOINNGCF_012271835_20795 or (CLOINNGCF_012271835_07950 and CLOINNGCF_012271835_20795).

Genes: CLOINNGCF_012271835_00850, CLOINNGCF_012271835_20795, CLOINNGCF_012271835_12965, CLOINNGCF_012271835_20780, CLOINNGCF_012271835_20835, CLOINNGCF_012271835_07950